AGORA2 Acinetobacter baumannii AB 2007 16 27 01: Tryptophan metabolism
Organism: Acinetobacter baumannii AB 2007 16 27 01
11 reactions and 22 genes.

1. Acetyl Coenzyme A C-Acetyltransferase, EC 2.3.1.9
   2 Acetyl-CoA <=> Acetoacetyl-CoA + CoA  (cytosol)
   Genes: (B750_RS0114435 or B750_RS0107880 or B750_RS0110630 or B750_RS0104160 or B750_RS0110675) or (B750_RS0110630 or B750_RS0107880 or B750_RS0114435 or B750_RS0118075 or B750_RS0104160 or B750_RS0108640 or B750_RS0110675 or B750_RS0111070)

2. anthranilate synthase, EC 4.1.3.27
   chorismate + L-glutamine => anthranilate + L-glutamate + H+ + Pyruvate  (cytosol)
   Genes: 1221254.3.2238_2.peg or 1221254.3.3696_1.peg

3. anthranilate phosphoribosyltransferase, EC 2.4.2.18
   anthranilate + 5-Phospho-alpha-D-ribose 1-diphosphate => Diphosphate + N-(5-Phospho-D-ribosyl)anthranilate  (cytosol)
   Genes: 1221254.3.1730_5.peg

4. phosphoribosylanthranilate isomerase, EC 5.3.1.24
   N-(5-Phospho-D-ribosyl)anthranilate <=> 1-(2-Carboxyphenylamino)-1-deoxy-D-ribulose 5-phosphate  (cytosol)
   Genes: 1221254.3.2101_6.peg

5. indole-3-glycerol-phosphate synthase, EC 4.1.1.48
   1-(2-Carboxyphenylamino)-1-deoxy-D-ribulose 5-phosphate + H+ => C-(3-Indolyl)-glycerol 3-phosphate + CO2 + H2O  (cytosol)
   Genes: 1221254.3.1731_9.peg

6. tryptophan synthase (indoleglycerol phosphate), EC 4.2.1.20
   C-(3-Indolyl)-glycerol 3-phosphate + L-serine => Glyceraldehyde 3-phosphate + H2O + L-tryptophan  (cytosol)
   Genes: 1221254.3.2095_10.peg or 1221254.3.2100_11.peg or 1221254.3.783_12.peg

7. (1S,2R)-1-C-(indol-3-yl)glycerol 3-phosphate, EC 4.2.1.20
   C-(3-Indolyl)-glycerol 3-phosphate <=> Glyceraldehyde 3-phosphate + Indole  (cytosol)
   Genes: B750_RS0110780 and B750_RS0110755

8. tryptophan synthase (indole), EC 4.2.1.122, 4.2.1.20
   Indole + L-serine => H2O + L-tryptophan  (cytosol)
   Genes: B750_RS0110755 and B750_RS0110780

9. anthranilate synthase 2, EC 4.1.3.27
   chorismate + Ammonium => anthranilate + H2O + H+ + Pyruvate  (cytosol)
   Genes: B750_RS0118985 and B750_RS0111480

10. N-Formyl-L-Kynurenine Amidohydrolase, EC 3.5.1.9
   N-formyl-L-kynurenine + H2O => L-kynurenine + Formate + H+  (cytosol)
   Genes: B750_RS0108295

11. 3-Hydroxy-L-Kynurenine Hydrolase, EC 3.7.1.3
   H2O + 3-hydroxy-L-kynurenine => 3-hydroxyanthranilate + L-alanine  (cytosol)
   Genes: B750_RS0108285

Genes: B750_RS0114435, B750_RS0107880, B750_RS0110630, B750_RS0104160, B750_RS0110675, B750_RS0118075, B750_RS0108640, B750_RS0111070, 1221254.3.1730_5.peg, 1221254.3.2238_2.peg, 1221254.3.3696_1.peg, B750_RS0118985, B750_RS0111480, B750_RS0108295, B750_RS0108285, 1221254.3.1731_9.peg, 1221254.3.2101_6.peg, 1221254.3.2095_10.peg, 1221254.3.2100_11.peg, 1221254.3.783_12.peg, B750_RS0110755, B750_RS0110780